One subsystem of Path2Models BMID000000140215, a genome-scale metabolic model of Streptococcus equi subsp. equi (strain 4047): 3 reactions and 3 genes.
The model assigns no subsystems; reactions are grouped by the KEGG pathway of their KEGG reaction, so a group may be only a fragment of its pathway. Arrows are two-way because the pipeline did not curate directions.

1. MNXR17586_i, EC 3.2.1.35
   H2O + MNXM9283 <-> N-Acetylgalactosamine + MNXM9321  (intracellular)
   Genes: SEQ_1693 or SEQ_2045

2. MNXR60523_i, EC 3.2.1.35
   H2O + MNXM7898 <-> MNXM9321 + N-Acetylgalactosamine 4-sulfate  (intracellular)
   Genes: SEQ_1693 or SEQ_2045

3. MNXR17580_i, EC 3.2.1.31
   H2O + MNXM9339 <-> D-glucopyranuronate + MNXM9322  (intracellular)
   Genes: SEQ_0713

Genes: SEQ_1693, SEQ_2045, SEQ_0713

Subsystem: Glycosaminoglycan degradation